One subsystem of AGORA2 Salmonella enterica subsp enterica serovar Enteritidis str 629164 37, a genome-scale metabolic model of Salmonella enterica subsp enterica serovar Enteritidis str 629164 37, version 2.01: 4 reactions and 4 genes.

- Adenine + 5-Phospho-alpha-D-ribose 1-diphosphate -> AMP + Diphosphate in the cytosol. Adenine Phosphoribosyltransferase (EC 2.4.2.7, 2.4.2.8), encoded by SEEE6437_RS32030.
- Guanine + 5-Phospho-alpha-D-ribose 1-diphosphate -> GMP + Diphosphate in the cytosol. Guanine Phosphoribosyltransferase (EC 2.4.2.22, 2.4.2.7, 2.4.2.8), encoded by SEEE6437_RS34485 or SEEE6437_RS31205.
- Hypoxanthine + 5-Phospho-alpha-D-ribose 1-diphosphate -> IMP + Diphosphate in the cytosol. Hypoxanthine Phosphoribosyltransferase (Hypoxanthine) (EC 2.4.2.8), encoded by SEEE6437_RS34485.
- 5-Phospho-alpha-D-ribose 1-diphosphate + uracil -> Diphosphate + UMP in the cytosol. uracil phosphoribosyltransferase (EC 2.4.2.9), encoded by SEEE6437_RS24630 and unknown gene.

Subsystem: Nucleotide salvage pathway